# Cardiolipin Biosynthesis CL(i-13:0/a-15:0/i-19:0/i-17:0) (SMP0055831, PW056748)

Organism: Homo sapiens
Category: Disease

## Description
Cardiolipin (CL) is an important component of the inner mitochondrial membrane where it constitutes about 20% of the total lipid composition. It is essential for the optimal function of numerous enzymes that are involved in mitochondrial energy metabolism. (Wikipedia) Cardiolipin biosynthesis occurs mainly in the mitochondria, but there also exists an alternative synthesis route for CDP-diacylglycerol that takes place in the endoplasmic reticulum. This second route may supplement this pathway. All membrane-localized enzymes are coloured dark green in the image. First, dihydroxyacetone phosphate (or glycerone phosphate) from glycolysis is used by the cytosolic enzyme glycerol-3-phosphate dehydrogenase [NAD(+)] to synthesize sn-glycerol 3-phosphate. Second, the mitochondrial outer membrane enzyme glycerol-3-phosphate acyltransferase esterifies an acyl-group to the sn-1 position of sn-glycerol 3-phosphate to form 1-acyl-sn-glycerol 3-phosphate (lysophosphatidic acid or LPA). Third, the enzyme 1-acyl-sn-glycerol-3-phosphate acyltransferase converts LPA into phosphatidic acid (PA or 1,2-diacyl-sn-glycerol 3-phosphate) by esterifying an acyl-group to the sn-2 position of the glycerol backbone. PA is then transferred to the inner mitochondrial membrane to continue cardiolipin synthesis. Fourth, magnesium-dependent phosphatidate cytidylyltransferase catalyzes the conversion of PA into CDP-diacylglycerol. Fifth, CDP-diacylglycerol--glycerol-3-phosphate 3-phosphatidyltransferase synthesizes phosphatidylglycerophosphate (PGP). Sixth, phosphatidylglycerophosphatase and protein-tyrosine phosphatase dephosphorylates PGP to form phosphatidylglycerol (PG). Last, cardiolipin synthase catalyzes the synthesis of cardiolipin by transferring a phosphatidyl group from a second CDP-diacylglycerol to PG. It requires a divalent metal cation cofactor. Newly synthesized cardiolipins undergo remodeling, a process carried out by the enzyme tafazzin. A mutated tafazzin gene disrupts this post-synthetic remodeling and causes Barth syndrome (BTHS), an X-linked human disease (PMID: 16973164). BTHS patients seem to lack acyl specificity and consequently, many potential cardiolipin species can exist (PMID: 16226238).

## Reactions and transport
1. NADH + Dihydroxyacetone phosphate + Hydrogen Ion => NAD + Glycerol 3-phosphate; catalyst: Glycerol-3-phosphate dehydrogenase [NAD(+)], cytoplasmic (GPD1)
2. Isotridecanoyl-CoA + Glycerol 3-phosphate => Coenzyme A + LPA(i-13:0/0:0); catalyst: Glycerol-3-phosphate acyltransferase 1, mitochondrial (GPAM)
3. LPA(i-13:0/0:0) + Anteisopentadecanoyl-CoA => Coenzyme A + PA(i-13:0/a-15:0); catalyst: 1-acyl-sn-glycerol-3-phosphate acyltransferase epsilon (AGPAT5)
4. Cytidine triphosphate + PA(i-13:0/a-15:0) => CDP-DG(i-13:0/a-15:0) + Pyrophosphate; catalyst: Phosphatidate cytidylyltransferase 2 (CDS2); EC 2.7.7.41
5. CDP-DG(i-13:0/a-15:0) + Glycerol 3-phosphate => PGP(i-13:0/a-15:0) + Cytidine monophosphate; catalyst: CDP-diacylglycerol--glycerol-3-phosphate 3-phosphatidyltransferase, mitochondrial (PGS1); EC 2.7.8.5
6. PGP(i-13:0/a-15:0) + Water => PG(i-13:0/a-15:0) + Phosphate; catalyst: Phosphatidylglycerophosphatase and protein-tyrosine phosphatase 1 (PTPMT1)
7. CDP-DG(i-19:0/i-17:0) + PG(i-13:0/a-15:0) => Cytidine monophosphate + CL(i-13:0/a-15:0/i-19:0/i-17:0); catalyst: Cardiolipin synthase (CRLS1)

## Linked pathways
Glycolysis via Dihydroxyacetone phosphate

## Proteins
Phosphatidate cytidylyltransferase 2 (CDS2, O95674); Cardiolipin synthase (CRLS1, Q9UJA2); CDP-diacylglycerol--glycerol-3-phosphate 3-phosphatidyltransferase, mitochondrial (PGS1, Q32NB8); Glycerol-3-phosphate acyltransferase 1, mitochondrial (GPAM, Q9HCL2); Glycerol-3-phosphate dehydrogenase [NAD(+)], cytoplasmic (GPD1, P21695); Phosphatidylglycerophosphatase and protein-tyrosine phosphatase 1 (PTPMT1, Q8WUK0); 1-acyl-sn-glycerol-3-phosphate acyltransferase epsilon (AGPAT5, Q9NUQ2)

## Metabolites
Anteisopentadecanoyl-CoA; CDP-DG(i-13:0/a-15:0); CDP-DG(i-19:0/i-17:0); CL(i-13:0/a-15:0/i-19:0/i-17:0); Coenzyme A; Cytidine monophosphate; Cytidine triphosphate; Dihydroxyacetone phosphate; Glycerol 3-phosphate; Hydrogen Ion; Isotridecanoyl-CoA; LPA(i-13:0/0:0); NAD; NADH; PA(i-13:0/a-15:0); PG(i-13:0/a-15:0); PGP(i-13:0/a-15:0); Phosphate; Pyrophosphate; Water

## References
PMID 16678169, PMID 21173190, PMID 22409430, PMID 18238778, PMID 16460752, PMID 24549054, PMID 7772607, PMID 14702039, PMID 17974005